Cardiolipin Biosynthesis CL(16:0/16:0/i-17:0/19:0) (SMP0664051)

Organism: Rattus norvegicus
Category: Metabolite Pathway / Metabolic
Propagated by homology from SMP0223536

Description
Cardiolipin (CL) is an important component of the inner mitochondrial membrane where it constitutes about 20% of the total lipid composition. It is essential for the optimal function of numerous enzymes that are involved in mitochondrial energy metabolism (Wikipedia). Cardiolipin biosynthesis occurs mainly in the mitochondria, but there also exists an alternative synthesis route for CDP-diacylglycerol that takes place in the endoplasmic reticulum. This second route may supplement this pathway. All membrane-localized enzymes are coloured dark green in the image. First, dihydroxyacetone phosphate (or glycerone phosphate) from glycolysis is used by the cytosolic enzyme glycerol-3-phosphate dehydrogenase [NAD(+)] to synthesize sn-glycerol 3-phosphate. Second, the mitochondrial outer membrane enzyme glycerol-3-phosphate acyltransferase esterifies an acyl-group to the sn-1 position of sn-glycerol 3-phosphate to form 1-acyl-sn-glycerol 3-phosphate (lysophosphatidic acid or LPA). Third, the enzyme 1-acyl-sn-glycerol-3-phosphate acyltransferase converts LPA into phosphatidic acid (PA or 1,2-diacyl-sn-glycerol 3-phosphate) by esterifying an acyl-group to the sn-2 position of the glycerol backbone. PA is then transferred to the inner mitochondrial membrane to continue cardiolipin synthesis. Fourth, magnesium-dependent phosphatidate cytidylyltransferase catalyzes the conversion of PA into CDP-diacylglycerol. Fifth, CDP-diacylglycerol--glycerol-3-phosphate 3-phosphatidyltransferase synthesizes phosphatidylglycerophosphate (PGP). Sixth, phosphatidylglycerophosphatase and protein-tyrosine phosphatase dephosphorylates PGP to form phosphatidylglycerol (PG). Last, cardiolipin synthase catalyzes the synthesis of cardiolipin by transferring a phosphatidyl group from a second CDP-diacylglycerol to PG. It requires a divalent metal cation cofactor.

References
PMID 15057822, PMID 22673903, PMID 15489334, PMID 15632090